Path2Models BMID000000141845: Reactions with no subsystem (part 3 of 5)
Organism: Chloracidobacterium thermophilum (strain B)
638 reactions and 403 genes.

- diphosphate(3-) + AMP + octanoyl-CoA(4-) <=> CoA + ATP + octanoate in the intracellular. MNXR2041_i (EC 6.2.1.2, 6.2.1.3), encoded by MetaCyc_GHDQ_2534_MONOMER or MetaCyc_GHDQ_2537_MONOMER or MetaCyc_GHDQ_2883_MONOMER or MetaCyc_GHDQ_3061_MONOMER or MetaCyc_GHDQ_100_MONOMER or MetaCyc_GHDQ_243_MONOMER or MetaCyc_GHDQ_405_MONOMER or MetaCyc_GHDQ_1473_MONOMER.
- L-glutamate + N-acetylglutaminylglutamine amide <=> L-glutamine zwitterion + N-acetylglutaminylglutamine in the intracellular. MNXR63001_i, encoded by MetaCyc_GHDQ_258_MONOMER.
- H(+) + NADH(2-) + acetoacetyl-CoA <=> (S)-3-hydroxybutanoyl-CoA(4-) + NAD(+) in the intracellular. MNXR62429_i (EC 1.1.1.35), encoded by MetaCyc_GHDQ_2333_MONOMER or MetaCyc_GHDQ_286_MONOMER or MetaCyc_GHDQ_1474_MONOMER.
- H(+) + NADH(2-) + a trans hex-2-enoyl-[acp] <=> a hexanoyl-[acp] + NAD(+) in the intracellular. MNXR23949_i (EC 1.3.1.9), no gene assigned.
- H(+) + NADH(2-) + 2-methylacetoacetyl-CoA(4-) <=> 2-methyl-3-hydroxybutyryl-CoA + NAD(+) in the intracellular. MNXR61443_i (EC 1.1.1.178), no gene assigned.
- H2O + 2-methylbut-2-enoyl-CoA <=> 2-methyl-3-hydroxybutyryl-CoA in the intracellular. MNXR64201_i (EC 4.2.1.17), encoded by MetaCyc_GHDQ_2375_MONOMER or MetaCyc_GHDQ_2843_MONOMER or MetaCyc_GHDQ_2913_MONOMER or MetaCyc_GHDQ_737_MONOMER or MetaCyc_GHDQ_1341_MONOMER or MetaCyc_GHDQ_1583_MONOMER or MetaCyc_GHDQ_2019_MONOMER.
- H(+) + NADH(2-) + a trans-octadec-2-enoyl-[acp] <=> a stearoyl-[acp] + NAD(+) in the intracellular. MNXR23934_i (EC 1.3.1.9), no gene assigned.
- H2O + a stearoyl-[acp] <=> H(+) + stearate + holo-[acyl-carrier protein] in the intracellular. MNXR63775_i (EC 3.1.2.14), no gene assigned.
- H2O + a palmitoleoyl-[acp] <=> H(+) + holo-[acyl-carrier protein] + palmitoleate in the intracellular. MNXR37888_i (EC 3.1.2.14), no gene assigned.
- a 3-oxo-cis-Δ7-tetradecenoyl-[acp] + CO(2) + holo-[acyl-carrier protein] <=> a cis-Δ5-dodecenoyl-[acp] + a malonyl-[acp] in the intracellular. MNXR37315_i (EC 2.3.1.41), no gene assigned.
- H(+) + a trans-Δ3-cis-Δ5-dodecenoyl-[acp] + NADPH <=> a cis-Δ5-dodecenoyl-[acp] + NADP(+) in the intracellular. MNXR24132_i (EC 1.3.1.10), no gene assigned.
- H(+) + a trans-Δ3-cis-Δ9-hexadecenoyl-[acp] + NADPH <=> NADP(+) + a palmitoleoyl-[acp] in the intracellular. MNXR20971_i (EC 1.3.1.10), no gene assigned.
- a 3-oxo-cis-vaccenoyl-[acp] + CO(2) + holo-[acyl-carrier protein] <=> a palmitoleoyl-[acp] + a malonyl-[acp] in the intracellular. MNXR36778_i (EC 2.3.1.179), no gene assigned.
- a palmitoyl-[acp] + a malonyl-[acp] <=> a 3-oxo-stearoyl-[acp] + CO(2) + holo-[acyl-carrier protein] in the intracellular. RXN3O-1803, no gene assigned.
- H(+) + a palmitoyl-[acp] + malonyl-CoA <=> a 3-oxo-stearoyl-[acp] + CoA + CO(2) in the intracellular. MNXR63788_i (EC 2.3.1.41), no gene assigned.
- H(+) + a 3-oxo-stearoyl-[acp] + NADPH <=> a (R)-3-hydroxystearoyl-[acp] + NADP(+) in the intracellular. MNXR23932_i (EC 1.1.1.100), encoded by MetaCyc_GHDQ_1228_MONOMER.
- a trans-octadec-2-enoyl-[acp] + H2O <=> a (R)-3-hydroxystearoyl-[acp] in the intracellular. MNXR23933_i (EC 4.2.1.59), encoded by MetaCyc_GHDQ_1127_MONOMER.
- H(+) + 2 Farnesyl diphosphate + NADPH <=> 2 diphosphate(3-) + squalene + NADP(+) in the intracellular. squalene synthase (EC 2.5.1.21), encoded by MetaCyc_GHDQ_3007_MONOMER or MetaCyc_GHDQ_3008_MONOMER or MetaCyc_GHDQ_1235_MONOMER. KEGG R06223.
- H(+) + a cis-vaccen-2-enoyl-[acp] + NADPH <=> a cis-vaccenoyl-[acp] + NADP(+) in the intracellular. MNXR23894_i, no gene assigned.
- H(+) + cis-vaccenate + holo-[acyl-carrier protein] <=> a cis-vaccenoyl-[acp] + H2O in the intracellular. MNXR37890_i (EC 3.1.2.14), no gene assigned.
- H(+) + a cis,cis-delta17,29-3-oxo-C48:2-[acp] + NADPH <=> a cis,cis-delta17,29-3-hydroxyC48:2-[acp] + NADP(+) in the intracellular. MNXR64079_i (EC 1.1.1.100), encoded by MetaCyc_GHDQ_1228_MONOMER.
- NADPH + a 3-oxo-behenoyl-[acp] <=> NADP(+) + a (R)-3-hydroxybehenoyl-[acp] in the intracellular. MNXR24442_i (EC 1.1.1.100), encoded by MetaCyc_GHDQ_1228_MONOMER.
- H2O + a trans-docos-2-enoyl-[acp] <=> a (R)-3-hydroxybehenoyl-[acp] in the intracellular. MNXR24505_i (EC 4.2.1.-), no gene assigned.
- H(+) + a cis-delta9-3-oxo-C28:1-[acp] + NADPH <=> a cis-delta9-3-hydroxyC28:1-[acp] + NADP(+) in the intracellular. MNXR64035_i (EC 1.1.1.100), encoded by MetaCyc_GHDQ_1228_MONOMER.
- H(+) + a cis,cis-delta5,23-3-oxo-C42:2-[acp] + NADPH <=> a cis,cis-delta5,23-3-hydroxyC42:2-[acp] + NADP(+) in the intracellular. MNXR64024_i (EC 1.1.1.100), encoded by MetaCyc_GHDQ_1228_MONOMER.
- H(+) + a cis-delta11-3-oxo-C30:1-[acp] + NADPH <=> a cis-delta11-3-hydroxyC30:1-[acp] + NADP(+) in the intracellular. MNXR64021_i (EC 1.1.1.100), encoded by MetaCyc_GHDQ_1228_MONOMER.
- H(+) + a cis,cis-delta15,33-3-oxo-C52:2-[acp] + NADPH <=> a cis,cis-delta15,33-3-hydroxy C52:2-[acp] + NADP(+) in the intracellular. MNXR64017_i (EC 1.1.1.100), encoded by MetaCyc_GHDQ_1228_MONOMER.
- H(+) + NADPH + a 3-oxo-palmitoyl-[acp] <=> an (R)-3-hydroxypalmitoyl-[acp] + NADP(+) in the intracellular. MNXR23882_i (EC 1.1.1.100), encoded by MetaCyc_GHDQ_1228_MONOMER.
- H2O + a trans hexadecenoyl-[acp] <=> an (R)-3-hydroxypalmitoyl-[acp] in the intracellular. MNXR20008_i (EC 4.2.1.59), encoded by MetaCyc_GHDQ_1127_MONOMER.
- H(+) + a cis-delta21-3-oxo-C40:1-[acp] + NADPH <=> a cis-delta21-3-hydroxyC40:1-[acp] + NADP(+) in the intracellular. MNXR64043_i (EC 1.1.1.100), encoded by MetaCyc_GHDQ_1228_MONOMER.
- H(+) + a cis-delta5-3-oxo-C24:1-[acp] + NADPH <=> a cis-delta5-3-hydroxyC24:1-[acp] + NADP(+) in the intracellular. MNXR64080_i (EC 1.1.1.100), encoded by MetaCyc_GHDQ_1228_MONOMER.
- H(+) + a cis-delta19-3-oxo-C38:1-[acp] + NADPH <=> a cis-delta19-3-hydroxyC38:1-[acp] + NADP(+) in the intracellular. MNXR64012_i (EC 1.1.1.100), encoded by MetaCyc_GHDQ_1228_MONOMER.
- H(+) + a cis,cis-delta7,25-3-oxo-C44:2-[acp] + NADPH <=> a cis,cis-delta7,25-3-hydroxyC44:2-[acp] + NADP(+) in the intracellular. MNXR64056_i (EC 1.1.1.100), encoded by MetaCyc_GHDQ_1228_MONOMER.
- H(+) + a cis,cis-delta13,25-3-oxo-C44:2-[acp] + NADPH <=> a cis,cis-delta13,25-3-hydroxyC44:2-[acp] + NADP(+) in the intracellular. MNXR64031_i (EC 1.1.1.100), encoded by MetaCyc_GHDQ_1228_MONOMER.
- H(+) + NADPH + a 3-oxo-docosapentaenoyl [acp] <=> NADP(+) + 3R-hydroxy-docosapentaenoyl [acp] in the intracellular. MNXR62742_i (EC 1.1.1.100), encoded by MetaCyc_GHDQ_1228_MONOMER.
- H(+) + a 3-oxo-cis-vaccenoyl-[acp] + NADPH <=> a (R)-3-hydroxy-cis-vaccenoyl-[acp] + NADP(+) in the intracellular. MNXR23892_i (EC 1.1.1.100), encoded by MetaCyc_GHDQ_1228_MONOMER.
- a (R)-3-hydroxy-cis-vaccenoyl-[acp] <=> a cis-vaccen-2-enoyl-[acp] + H2O in the intracellular. MNXR23893_i (EC 4.2.1.59), encoded by MetaCyc_GHDQ_1127_MONOMER.
- H(+) + a 3-oxo-cis-Δ9-hexadecenoyl-[acp] + NADPH <=> a 3R-hydroxy cis Δ9-hexadecenoyl-[acp] + NADP(+) in the intracellular. MNXR20969_i (EC 1.1.1.100), encoded by MetaCyc_GHDQ_1228_MONOMER.
- a 3R-hydroxy cis Δ9-hexadecenoyl-[acp] <=> a trans-Δ3-cis-Δ9-hexadecenoyl-[acp] + H2O in the intracellular. MNXR20970_i (EC 4.2.1.59), encoded by MetaCyc_GHDQ_1127_MONOMER.
- H(+) + a 3-oxo-cis-Δ7-tetradecenoyl-[acp] + NADPH <=> a 3R-hydroxy cis Δ7-tetradecenoyl-[acp] + NADP(+) in the intracellular. MNXR20965_i (EC 1.1.1.100), encoded by MetaCyc_GHDQ_1228_MONOMER.
- a 3R-hydroxy cis Δ7-tetradecenoyl-[acp] <=> a trans-Δ3-cis-Δ7-tetradecenoyl-[acp] + H2O in the intracellular. MNXR20966_i (EC 4.2.1.59), encoded by MetaCyc_GHDQ_1127_MONOMER.
- H(+) + NADPH + a 3-oxo-hexanoyl-[acp] <=> an (R)-3-hydroxyhexanoyl-[acp] + NADP(+) in the intracellular. MNXR23864_i (EC 1.1.1.100), encoded by MetaCyc_GHDQ_1228_MONOMER.
- H2O + a trans hex-2-enoyl-[acp] <=> an (R)-3-hydroxyhexanoyl-[acp] in the intracellular. MNXR23865_i (EC 4.2.1.59), encoded by MetaCyc_GHDQ_1127_MONOMER.
- H(+) + a cis,cis-delta11,29-3-oxo-C48:2-[acp] + NADPH <=> a cis,cis-delta11,29-3-hydroxy C48:2-[acp] + NADP(+) in the intracellular. MNXR64085_i (EC 1.1.1.100), encoded by MetaCyc_GHDQ_1228_MONOMER.
- H(+) + a cis-delta17-3-oxo-C36:1-[acp] + NADPH <=> a cis-delta17-3-hydroxyC36:1-[acp] + NADP(+) in the intracellular. MNXR64086_i (EC 1.1.1.100), encoded by MetaCyc_GHDQ_1228_MONOMER.
- H(+) + a cis,cis-delta21,39-3-oxo-C58:2-[acp] + NADPH <=> a cis,cis-delta21,39-3-hydroxyC58:2-[acp] + NADP(+) in the intracellular. MNXR64074_i (EC 1.1.1.100), encoded by MetaCyc_GHDQ_1228_MONOMER.
- H(+) + NADPH + 3-oxo-eicosatrienoyl-CoA <=> NADP(+) + 3-hydroxy-eicosatrienoyl-CoA in the intracellular. MNXR62733_i (EC 1.1.1.100), encoded by MetaCyc_GHDQ_1228_MONOMER.
- H(+) + a cis,cis-delta7,19-3-oxo-C38:2-[acp] + NADPH <=> a cis,cis-delta7,19-3-hydroxyC38:2-[acp] + NADP(+) in the intracellular. MNXR64040_i (EC 1.1.1.100), encoded by MetaCyc_GHDQ_1228_MONOMER.
- H(+) + NADPH + an acetoacetyl-[acp] <=> NADP(+) + a (R)-3-hydroxybutanoyl-[acp] in the intracellular. MNXR23861_i (EC 1.1.1.100), encoded by MetaCyc_GHDQ_1228_MONOMER.
- H2O + a crotonyl-[acp] <=> a (R)-3-hydroxybutanoyl-[acp] in the intracellular. MNXR20006_i (EC 4.2.1.59), encoded by MetaCyc_GHDQ_1127_MONOMER.
- H(+) + a 3-oxo-pimelyl-[acp] methyl ester + NADPH <=> a 3R-hydroxypimelyl-[acp] methyl ester + NADP(+) in the intracellular. MNXR21510_i (EC 1.1.1.100), encoded by MetaCyc_GHDQ_1228_MONOMER.
- a 3R-hydroxypimelyl-[acp] methyl ester <=> an enoylpimelyl-[acp] methyl ester + H2O in the intracellular. MNXR21511_i (EC 4.2.1.59), encoded by MetaCyc_GHDQ_1127_MONOMER.
- H(+) + a cis,cis-delta11,23-3-oxo-C42:2-[acp] + NADPH <=> a cis,cis-delta11,23-3-hydroxyC42:2-[acp] + NADP(+) in the intracellular. MNXR64075_i (EC 1.1.1.100), encoded by MetaCyc_GHDQ_1228_MONOMER.
- H(+) + a cis,cis-delta19,31-3-oxo-C50:2-[acp] + NADPH <=> a cis,cis-delta19,31-3-hydroxyC50:2-[acp] + NADP(+) in the intracellular. MNXR64091_i (EC 1.1.1.100), encoded by MetaCyc_GHDQ_1228_MONOMER.
- H(+) + NADPH + a 3-oxo-dodecanoyl-[acp] <=> a (R)-3-hydroxydodecanoyl-[acp] + NADP(+) in the intracellular. MNXR23874_i (EC 1.1.1.100), encoded by MetaCyc_GHDQ_1228_MONOMER.
- H2O + a trans dodec-2-enoyl-[acp] <=> a (R)-3-hydroxydodecanoyl-[acp] in the intracellular. MNXR23875_i (EC 4.2.1.59), encoded by MetaCyc_GHDQ_1127_MONOMER.
- H(+) + a cis,cis-delta5,17-3-oxo-C36:2-[acp] + NADPH <=> a cis,cis-delta5,17-3-hydroxyC36:2[acp] + NADP(+) in the intracellular. MNXR64058_i (EC 1.1.1.100), encoded by MetaCyc_GHDQ_1228_MONOMER.
- H(+) + a cis,cis-delta17,35-3-oxo-C54:2-[acp] + NADPH <=> a cis,cis-delta17,35-3-hydroxyC54:2-[acp] + NADP(+) in the intracellular. MNXR64025_i (EC 1.1.1.100), encoded by MetaCyc_GHDQ_1228_MONOMER.
- H(+) + NADPH + a 3-oxo-decanoyl-[acp] <=> NADP(+) + an (R)-3-hydroxydecanoyl-[acp] in the intracellular. MNXR23871_i (EC 1.1.1.100), encoded by MetaCyc_GHDQ_1228_MONOMER.
- H2O + a trans-Δ2-decenoyl-[acp] <=> an (R)-3-hydroxydecanoyl-[acp] in the intracellular. MNXR20342_i (EC 4.2.1.59), encoded by MetaCyc_GHDQ_1127_MONOMER.
- H(+) + a cis,cis-delta9,21-3-oxo-C40:2-[acp] + NADPH <=> a cis,cis-delta9,21-3-hydroxyC40:2-[acp] + NADP(+) in the intracellular. MNXR64037_i (EC 1.1.1.100), encoded by MetaCyc_GHDQ_1228_MONOMER.
- H(+) + NADPH + a 3-oxo-octanoyl-[acp] <=> a (R)-3-hydroxyoctanoyl-[acp] + NADP(+) in the intracellular. MNXR23868_i (EC 1.1.1.100), encoded by MetaCyc_GHDQ_1228_MONOMER.
- H2O + a trans oct-2-enoyl-[acp] <=> a (R)-3-hydroxyoctanoyl-[acp] in the intracellular. MNXR20007_i (EC 4.2.1.59), encoded by MetaCyc_GHDQ_1127_MONOMER.
- H(+) + a cis,cis-delta13,31-3-oxo-C50:2-[acp] + NADPH <=> a cis,cis-delta13,31-3-hydroxy C50:2-[acp] + NADP(+) in the intracellular. MNXR64011_i (EC 1.1.1.100), encoded by MetaCyc_GHDQ_1228_MONOMER.
- H(+) + NADPH + a 3-oxo-myristoyl-[acp] <=> NADP(+) + an (3R)-3-hydroxymyristoyl-[acp] in the intracellular. MNXR23878_i (EC 1.1.1.100), encoded by MetaCyc_GHDQ_1228_MONOMER.
- H2O + a trans tetradec-2-enoyl-[acp] <=> an (3R)-3-hydroxymyristoyl-[acp] in the intracellular. MNXR23879_i (EC 4.2.1.59), encoded by MetaCyc_GHDQ_1127_MONOMER.
- H(+) + UDP-2,3-bis(3-hydroxytetradecanoyl)-D-glucosamine(2-) + holo-[acyl-carrier protein] <=> UDP-3-O-[(3R)-3-hydroxytetradecanoyl]-D-glucosamine(1-) + an (3R)-3-hydroxymyristoyl-[acp] in the intracellular. MNXR38093_i (EC 2.3.1.191), encoded by MetaCyc_GHDQ_1128_MONOMER or MetaCyc_GHDQ_2081_MONOMER.
- H(+) + a cis-delta7-3-oxo-C26:1-[acp] + NADPH <=> a cis-delta7-3-hydroxyC26:1-[acp] + NADP(+) in the intracellular. MNXR64052_i (EC 1.1.1.100), encoded by MetaCyc_GHDQ_1228_MONOMER.
- H(+) + a cis,cis-delta9,27-3-oxo-C46:2-[acp] + NADPH <=> a cis,cis-delta9,27-3-hydroxyC46:2-[acp] + NADP(+) in the intracellular. MNXR64073_i (EC 1.1.1.100), encoded by MetaCyc_GHDQ_1228_MONOMER.
- diphosphate(3-) + AMP + oleoyl-CoA(4-) <=> CoA + ATP + oleate in the intracellular. MNXR2010_i (EC 6.2.1.3), encoded by MetaCyc_GHDQ_2534_MONOMER or MetaCyc_GHDQ_2537_MONOMER or MetaCyc_GHDQ_2883_MONOMER or MetaCyc_GHDQ_3061_MONOMER or MetaCyc_GHDQ_100_MONOMER or MetaCyc_GHDQ_243_MONOMER or MetaCyc_GHDQ_405_MONOMER or MetaCyc_GHDQ_1473_MONOMER.
- diphosphate(3-) + AMP + acyl-CoA <=> CoA + ATP + oleate in the intracellular. MNXR22988_i (EC 6.2.1.3), encoded by MetaCyc_GHDQ_2534_MONOMER or MetaCyc_GHDQ_2537_MONOMER or MetaCyc_GHDQ_2883_MONOMER or MetaCyc_GHDQ_3061_MONOMER or MetaCyc_GHDQ_100_MONOMER or MetaCyc_GHDQ_243_MONOMER or MetaCyc_GHDQ_405_MONOMER or MetaCyc_GHDQ_1473_MONOMER.
- diphosphate(3-) + (Z)-15-tetracosenoyl-CoA + AMP <=> CoA + ATP + nervonate in the intracellular. MNXR55353_i (EC 6.2.1.3), encoded by MetaCyc_GHDQ_2534_MONOMER or MetaCyc_GHDQ_2537_MONOMER or MetaCyc_GHDQ_2883_MONOMER or MetaCyc_GHDQ_3061_MONOMER or MetaCyc_GHDQ_100_MONOMER or MetaCyc_GHDQ_243_MONOMER or MetaCyc_GHDQ_405_MONOMER or MetaCyc_GHDQ_1473_MONOMER.
- diphosphate(3-) + AMP + a 3-methyl-branched 2,3,4-saturated fatty acyl-CoA <=> CoA + ATP + a 3-methyl-branched 2,3,4-saturated fatty acid in the intracellular. MNXR64141_i (EC 6.2.1.-), encoded by MetaCyc_GHDQ_2534_MONOMER or MetaCyc_GHDQ_2537_MONOMER or MetaCyc_GHDQ_2883_MONOMER or MetaCyc_GHDQ_3061_MONOMER or MetaCyc_GHDQ_100_MONOMER or MetaCyc_GHDQ_243_MONOMER or MetaCyc_GHDQ_405_MONOMER or MetaCyc_GHDQ_1473_MONOMER.
- diphosphate(3-) + AMP + linoleoyl-CoA(4-) <=> CoA + linoleate + ATP in the intracellular. MNXR2015_i (EC 6.2.1.3), encoded by MetaCyc_GHDQ_2534_MONOMER or MetaCyc_GHDQ_2537_MONOMER or MetaCyc_GHDQ_2883_MONOMER or MetaCyc_GHDQ_3061_MONOMER or MetaCyc_GHDQ_100_MONOMER or MetaCyc_GHDQ_243_MONOMER or MetaCyc_GHDQ_405_MONOMER or MetaCyc_GHDQ_1473_MONOMER.
- a 2-methyl branched 2,3,4-saturated fatty acid: + CoA + ATP <=> a 2-methyl branched 2,3,4-saturated fatty acyl-CoA: + diphosphate(3-) + AMP in the intracellular. RXN66-483, encoded by MetaCyc_GHDQ_2534_MONOMER or MetaCyc_GHDQ_2537_MONOMER or MetaCyc_GHDQ_2883_MONOMER or MetaCyc_GHDQ_3061_MONOMER or MetaCyc_GHDQ_100_MONOMER or MetaCyc_GHDQ_243_MONOMER or MetaCyc_GHDQ_405_MONOMER or MetaCyc_GHDQ_1473_MONOMER.
- caprate + CoA + ATP <=> diphosphate(3-) + AMP + decanoyl-CoA in the intracellular. MNXR1994_i (EC 6.2.1.3), encoded by MetaCyc_GHDQ_2534_MONOMER or MetaCyc_GHDQ_2537_MONOMER or MetaCyc_GHDQ_2883_MONOMER or MetaCyc_GHDQ_3061_MONOMER or MetaCyc_GHDQ_100_MONOMER or MetaCyc_GHDQ_243_MONOMER or MetaCyc_GHDQ_405_MONOMER or MetaCyc_GHDQ_1473_MONOMER.
- diphosphate(3-) + AMP + eicosapentaenoyl-CoA <=> CoA + all-cis-5,8,11,14,17-icosapentaenoate + ATP in the intracellular. MNXR62726_i (EC 6.2.1.3), encoded by MetaCyc_GHDQ_2534_MONOMER or MetaCyc_GHDQ_2537_MONOMER or MetaCyc_GHDQ_2883_MONOMER or MetaCyc_GHDQ_3061_MONOMER or MetaCyc_GHDQ_100_MONOMER or MetaCyc_GHDQ_243_MONOMER or MetaCyc_GHDQ_405_MONOMER or MetaCyc_GHDQ_1473_MONOMER.
- diphosphate(3-) + AMP + α-linolenoyl-CoA <=> CoA + ATP + alpha-linolenate in the intracellular. MNXR55347_i (EC 6.2.1.3), encoded by MetaCyc_GHDQ_2534_MONOMER or MetaCyc_GHDQ_2537_MONOMER or MetaCyc_GHDQ_2883_MONOMER or MetaCyc_GHDQ_3061_MONOMER or MetaCyc_GHDQ_100_MONOMER or MetaCyc_GHDQ_243_MONOMER or MetaCyc_GHDQ_405_MONOMER or MetaCyc_GHDQ_1473_MONOMER.
- H2O + GTP <=> H(+) + diphosphate(3-) + 7,8-dihydro-D-neopterin 2',3'-cyclic phosphate(1-) + formate in the intracellular. MNXR20824_i (EC 3.5.4.n2), encoded by MetaCyc_GHDQ_2712_MONOMER.
- ADP + an N10-formyl-tetrahydrofolate + phosphate <=> a tetrahydrofolate-glutamate + ATP + formate in the intracellular. MNXR22734_i (EC 6.3.4.3), encoded by MetaCyc_GHDQ_1972_MONOMER.
- H2O + GTP <=> H(+) + formate + 7,8-dihydroneopterin 3'-triphosphate(4-) in the intracellular. GTP 7,8-8,9-dihydrolase (EC 3.5.4.16), encoded by MetaCyc_GHDQ_2712_MONOMER or MetaCyc_GHDQ_9_MONOMER. KEGG R00424.
- H(+) + N(2)-formyl-N(1)-(5-phospho-D-ribosyl)glycinamide(2-) + ADP + phosphate <=> ATP + formate + N(1)-(5-phospho-D-ribosyl)glycinamide(1-) in the intracellular. glycinamide ribonucleotide transformylase (EC 2.1.2.-), encoded by MetaCyc_GHDQ_367_MONOMER. KEGG R06974.
- H2O + N-formylkynurenine <=> 3 H(+) + L-kynurenine zwitterion + formate in the intracellular. MNXR37029_i (EC 3.5.1.9), encoded by MetaCyc_GHDQ_610_MONOMER.
- 2 H(+) + H2O + dioxygen + 4-Imidazolone-5-propanoate <=> NH4(+) + formate + 4-oxoglutaramate in the intracellular. MNXR63351_i, no gene assigned.
- H2O + formyl-isoglutamine <=> formate + L-isoglutamine in the intracellular. MNXR22864_i, no gene assigned.
- H2O + formyl-L-methionyl peptide <=> H(+) + formate + methionyl peptide in the intracellular. Formyl-L-methionyl peptide amidohydrolase (EC 3.5.1.88), encoded by MetaCyc_GHDQ_1502_MONOMER. KEGG R05635.
- H2O + dioxygen + a D-amino acid <=> NH4(+) + hydrogen peroxide + a 2-oxocarboxylate in the intracellular. D-Amino-acid:oxygen oxidoreductase (deaminating) (EC 1.4.3.2, 1.4.3.3), encoded by MetaCyc_GHDQ_1500_MONOMER or MetaCyc_GHDQ_2211_MONOMER. KEGG R01340.
- NH4(+) + hydrogen peroxide + pyruvate <=> D-alanine zwitterion + H2O + dioxygen in the intracellular. D-alanine:oxygen oxidoreductase (deaminating) (EC 1.4.3.19, 1.4.3.3), encoded by MetaCyc_GHDQ_1330_MONOMER. KEGG R05861.
- 4 H2O + 2 a peptidoglycan dimer (mycobacteria) <=> H(+) + a peptidoglycan with D,D cross-links (mycobacteria) + 4 D-alanine zwitterion + ω, mono-trans,octa-cis-decaprenyl diphosphate in the intracellular. MNXR21182_i, encoded by MetaCyc_GHDQ_698_MONOMER.
- H(+) + ω, mono-trans,octa-cis-decaprenyl diphosphate + a peptidoglycan dimer (mycobacteria) <=> 2 N-acetylglucosamine--N-acetylmuramyl-(pentapeptide) pyrophosphoryl-decaprenol in the intracellular. MNXR21372_i (EC 2.4.1.-), encoded by MetaCyc_GHDQ_698_MONOMER.
- H(+) + N-acetylglucosamine--N-acetylmuramyl-(pentapeptide) pyrophosphoryl-decaprenol + UDP <=> N-acetylmuramoyl-pentapeptide-diphospho-decaprenol + UDP-N-acetyl-alpha-D-glucosamine(2-) in the intracellular. MNXR62270_i (EC 2.4.1.227), encoded by MetaCyc_GHDQ_643_MONOMER.
- UDP-N-acetylmuramoyl-L-alanyl-D-glutamyl-6-carboxy-L-lysyl-D-alanyl-D-alanine + trans,octacis-decaprenyl phosphate <=> N-acetylmuramoyl-pentapeptide-diphospho-decaprenol + UMP(2-) in the intracellular. MNXR62269_i (EC 2.7.8.-), encoded by MetaCyc_GHDQ_646_MONOMER.
- ditrans,octacis-undecaprenyl phosphate + UDP-N-acetylmuramoyl-L-alanyl-γ-D-glutamyl-L-lysyl-D-alanine <=> N-acetylmuramoyl-L-alanyl-γ-D-glutamyl-L-lysyl- D-alanyl-diphosphoundecaprenol + UMP(2-) in the intracellular. MNXR37391_i (EC 2.7.8.13), encoded by MetaCyc_GHDQ_646_MONOMER.
- H(+) + N-acetylmuramoyl-L-alanyl-D-glutamyl-L-lysyl-D-alanine-diphosphoundecaprenyl-N-acetylglucosamine + UDP <=> N-acetylmuramoyl-L-alanyl-γ-D-glutamyl-L-lysyl- D-alanyl-diphosphoundecaprenol + UDP-N-acetyl-alpha-D-glucosamine(2-) in the intracellular. MNXR62354_i (EC 2.4.1.227), encoded by MetaCyc_GHDQ_643_MONOMER.
- UDP-N-acetylmuramoyl-L-alanyl-gamma-D-glutamyl-L-lysyl-D-alanyl-D-alanine(3-) + ditrans,octacis-undecaprenyl phosphate <=> undecaprenyldiphosphonato-N-acetylmuramoyl-L-alanyl-D-gamma-glutamyl-L-lysyl-D-alanyl-D-alanine + UMP(2-) in the intracellular. MNXR36198_i (EC 2.7.8.13), encoded by MetaCyc_GHDQ_646_MONOMER.
- 4 H2O + 2 a peptidoglycan dimer (mycobacteria) <=> H(+) + a peptidoglycan with L,D cross-links (mycobacteria) + 4 D-alanine zwitterion + ω, mono-trans,octa-cis-decaprenyl diphosphate in the intracellular. MNXR21181_i, no gene assigned.
- H2O + D-alanyl-D-alanine <=> 2 D-alanine zwitterion in the intracellular. D-Ala-D-Ala dipeptidase (EC 3.4.13.22, 3.4.17.14), encoded by MetaCyc_GHDQ_2977_MONOMER. KEGG R07651.
- D-alanine zwitterion + UDP-N-acetylmuramoyl-L-alanyl-D-glutamyl-meso-2,6-diaminoheptanedioate-D-alanine(4-) <=> UDP-N-acetylmuramoyl-L-alanyl-D-glutamyl-6-carboxy-L-lysyl-D-alanyl-D-alanine + H2O in the intracellular. UDP-N-acetylmuramoyl-L-alanyl-D-glutamyl-6-carboxy-L-lysyl-D-alanyl-D-alanine carboxypeptidase (EC 3.4.17.8), encoded by MetaCyc_GHDQ_13_MONOMER or MetaCyc_GHDQ_1762_MONOMER. KEGG R08850.
- H(+) + a peptidoglycan with D,D cross-link (S. aureus) + 4 D-alanine zwitterion + Undecaprenyl diphosphate <=> 2 a peptidoglycan dimer (S. aureus) + 3 H2O in the intracellular. MNXR62278_i (EC 3.4.16.4), encoded by MetaCyc_GHDQ_13_MONOMER or MetaCyc_GHDQ_1762_MONOMER.
- a peptidoglycan dimer (meso-diaminopimelate containing) + 2 H2O <=> a peptidoglycan with D,D cross-links (meso-diaminopimelate containing) + 2 D-alanine zwitterion + Undecaprenyl diphosphate in the intracellular. MNXR62348_i (EC 3.4.16.4), encoded by MetaCyc_GHDQ_13_MONOMER or MetaCyc_GHDQ_1762_MONOMER.
- H(+) + a peptidoglycan with D,D cross-link (E. faecium) + 4 D-alanine zwitterion + Undecaprenyl diphosphate <=> 2 a peptidoglycan dimer (E. faeciums) + 3 H2O in the intracellular. MNXR62358_i (EC 3.4.16.4), encoded by MetaCyc_GHDQ_13_MONOMER or MetaCyc_GHDQ_1762_MONOMER.
- D-alanine zwitterion + a N-acetylglucosamine--N-acetylmuramyl-(tetrapeptide) pyrophosphoryl-undecaprenol <=> a lipid II + H2O in the intracellular. MNXR19851_i (EC 3.4.16.4), encoded by MetaCyc_GHDQ_13_MONOMER or MetaCyc_GHDQ_1762_MONOMER.
- D-alanine zwitterion + UDP-N-acetylmuramoyl-L-alanyl-γ-D-glutamyl-L-lysyl-D-alanine <=> UDP-N-acetylmuramoyl-L-alanyl-gamma-D-glutamyl-L-lysyl-D-alanyl-D-alanine(3-) + H2O in the intracellular. MNXR35070_i (EC 3.4.17.14), encoded by MetaCyc_GHDQ_13_MONOMER or MetaCyc_GHDQ_1762_MONOMER.
- H(+) + UDP-N-acetylmuramoyl-L-alanyl-gamma-D-glutamyl-L-lysyl-D-alanyl-D-alanine(3-) + ADP + phosphate <=> ATP + D-alanyl-D-alanine + UDP-N-acetylmuramoyl-L-alanyl-D-gamma-glutamyl-L-lysine(3-) in the intracellular. MNXR26369_i (EC 6.3.2.10), encoded by MetaCyc_GHDQ_647_MONOMER.
- undecaprenyldiphosphonato-N-acetyl-(N-acetylglucosaminyl)muramoyl-L-alanyl-gamma-D-glutamyl-L-lysyl-D-alanyl-D-alanine + peptidoglycan <=> peptidoglycan + Undecaprenyl diphosphate in the intracellular. MNXR61525_i (EC 2.4.1.129), encoded by MetaCyc_GHDQ_698_MONOMER.
- H2O + peptidoglycan <=> N-acetyl-D-glucosamine + a peptidoglycan with cleaved N-acetyl-glucosamine in the intracellular. MNXR61699_i (EC 3.2.1.17), encoded by MetaCyc_GHDQ_3075_MONOMER.
- H2O + peptidoglycan <=> N-acetylmuramate + a peptide in the intracellular. MNXR61806_i (EC 3.4.24.32, 3.5.1.28), encoded by MetaCyc_GHDQ_477_MONOMER.
- H2O + a peptide <=> an L-amino acid + a peptide in the intracellular. MNXR61739_i (EC 3.4.11.1, 3.4.11.14, 3.4.11.16, 3.4.11.9, 3.4.16.5, 3.4.17.1, 3.4.17.18, 3.4.17.19), encoded by MetaCyc_GHDQ_501_MONOMER or MetaCyc_GHDQ_1067_MONOMER or MetaCyc_GHDQ_1283_MONOMER or MetaCyc_GHDQ_1581_MONOMER or MetaCyc_GHDQ_1722_MONOMER or MetaCyc_GHDQ_1985_MONOMER or MetaCyc_GHDQ_2270_MONOMER or MetaCyc_GHDQ_902_MONOMER or MetaCyc_GHDQ_2061_MONOMER.
- H2O + protein polypeptide chain <=> an L-amino acid + a peptide in the intracellular. MNXR61741_i (EC 3.4.11.-, 3.4.11.13, 3.4.11.22, 3.4.11.23), encoded by MetaCyc_GHDQ_501_MONOMER or MetaCyc_GHDQ_1067_MONOMER or MetaCyc_GHDQ_1283_MONOMER or MetaCyc_GHDQ_1722_MONOMER or MetaCyc_GHDQ_2270_MONOMER.
- 5-L-glutamyl amino acid + a peptide <=> a (5-L-glutamyl)-L-peptide + an L-amino acid in the intracellular. MNXR61958_i (EC 2.3.2.2), encoded by MetaCyc_GHDQ_2848_MONOMER or MetaCyc_GHDQ_2850_MONOMER.
- H2O + a peptide with a leader sequence <=> a leader sequence + a peptide in the intracellular. MNXR61786_i (EC 3.4.21.89), encoded by MetaCyc_GHDQ_774_MONOMER or MetaCyc_GHDQ_998_MONOMER or MetaCyc_GHDQ_1378_MONOMER.
- H2O + a 5-oxoprolyl-peptide <=> a peptide + 5-oxo-L-prolinate in the intracellular. MNXR61767_i (EC 3.4.19.3, 3.4.19.6), encoded by MetaCyc_GHDQ_1133_MONOMER.
- H2O + protein polypeptide chain <=> a peptide in the intracellular. MNXR61807_i (EC 3.4.24.-, 3.4.24.55, 3.4.24.76, 3.4.24.77), encoded by MetaCyc_GHDQ_599_MONOMER or MetaCyc_GHDQ_1333_MONOMER.
- oligopeptide <=> a peptide in the intracellular. MNXR61783_i (EC 3.4.21.83, 3.4.24.16, 3.4.24.70), encoded by MetaCyc_GHDQ_599_MONOMER or MetaCyc_GHDQ_656_MONOMER or MetaCyc_GHDQ_1333_MONOMER.
- protein polypeptide chain <=> a peptide in the intracellular. MNXR61742_i (EC 3.4.11.15, 3.4.11.20, 3.4.11.21, 3.4.11.3, 3.4.11.6, 3.4.18.1, 3.4.21.-, 3.4.21.1, 3.4.21.10, 3.4.21.100, 3.4.21.102, 3.4.21.103, 3.4.21.106, 3.4.21.107, 3.4.21.108, 3.4.21.109, 3.4.21.112, 3.4.21.117, 3.4.21.118, 3.4.21.12, 3.4.21.19, 3.4.21.2, 3.4.21.20, 3.4.21.25, 3.4.21.26, 3.4.21.3, 3.4.21.34, 3.4.21.35, 3.4.21.36, 3.4.21.37, 3.4.21.39, 3.4.21.4, 3.4.21.48, 3.4.21.49, 3.4.21.50, 3.4.21.53, 3.4.21.57, 3.4.21.59, 3.4.21.61, 3.4.21.62, 3.4.21.63, 3.4.21.64, 3.4.21.65, 3.4.21.66, 3.4.21.67, 3.4.21.70, 3.4.21.71, 3.4.21.76, 3.4.21.78, 3.4.21.79, 3.4.21.80, 3.4.21.81, 3.4.21.82, 3.4.21.90, 3.4.21.91, 3.4.21.92, 3.4.21.93, 3.4.21.94, 3.4.21.96, 3.4.21.97, 3.4.21.99, 3.4.22.1, 3.4.22.10, 3.4.22.15, 3.4.22.16, 3.4.22.2, 3.4.22.25, 3.4.22.27, 3.4.22.3, 3.4.22.30, 3.4.22.31, 3.4.22.32, 3.4.22.33, 3.4.22.34, 3.4.22.35, 3.4.22.37, 3.4.22.38, 3.4.22.39, 3.4.22.41, 3.4.22.42, 3.4.22.43, 3.4.22.44, 3.4.22.46, 3.4.22.47, 3.4.22.48, 3.4.22.50, 3.4.22.51, 3.4.22.52, 3.4.22.6, 3.4.22.67, 3.4.22.7, 3.4.22.8, 3.4.23.1, 3.4.23.12, 3.4.23.16, 3.4.23.18, 3.4.23.19, 3.4.23.2, 3.4.23.20, 3.4.23.21, 3.4.23.22, 3.4.23.23, 3.4.23.24, 3.4.23.25, 3.4.23.26, 3.4.23.28, 3.4.23.29, 3.4.23.3, 3.4.23.30, 3.4.23.31, 3.4.23.32, 3.4.23.34, 3.4.23.40, 3.4.23.41, 3.4.23.42, 3.4.23.44, 3.4.23.47, 3.4.23.49, 3.4.23.5, 3.4.24.1, 3.4.24.11, 3.4.24.12, 3.4.24.15, 3.4.24.17, 3.4.24.18, 3.4.24.20, 3.4.24.21, 3.4.24.22, 3.4.24.23, 3.4.24.24, 3.4.24.25, 3.4.24.26, 3.4.24.27, 3.4.24.28, 3.4.24.29, 3.4.24.30, 3.4.24.31, 3.4.24.33, 3.4.24.34, 3.4.24.35, 3.4.24.36, 3.4.24.37, 3.4.24.38, 3.4.24.39, 3.4.24.40, 3.4.24.41, 3.4.24.42, 3.4.24.43, 3.4.24.44, 3.4.24.45, 3.4.24.46, 3.4.24.47, 3.4.24.48, 3.4.24.49, 3.4.24.50, 3.4.24.51, 3.4.24.52, 3.4.24.53, 3.4.24.54, 3.4.24.6, 3.4.24.60, 3.4.24.61, 3.4.24.62, 3.4.24.63, 3.4.24.65, 3.4.24.66, 3.4.24.67, 3.4.24.69, 3.4.24.72, 3.4.24.73, 3.4.24.74, 3.4.24.78, 3.4.24.81, 3.4.24.83, 3.4.24.85, 3.4.25.1, 5.3.4.1), encoded by MetaCyc_GHDQ_599_MONOMER or MetaCyc_GHDQ_943_MONOMER or MetaCyc_GHDQ_1258_MONOMER or MetaCyc_GHDQ_1333_MONOMER or MetaCyc_GHDQ_1091_MONOMER.